Pathway: Mismatch repair - Candidatus Endolissoclinum faulkneri L5
KEGG pathway efk03430
Organism: Candidatus Endolissoclinum faulkneri L5 (Prokaryotes > Bacteria > Alphaproteobacteria > Endolissoclinum)
Derived from the reference map by orthology, which does not show that the pathway is active here.
Class: Genetic Information Processing > Replication and repair

[Genes]
  uvrD (P856_67): excision endonuclease subunit UvrD [K03657; EC 5.6.2.4]
  xseB (P856_609): exodeoxyribonuclease 7 small subunit [K03602; EC 3.1.11.6]
  recJ (P856_680): single-stranded-DNA-specific exonuclease RecJ [K07462; EC 3.1.-.-]
  ssb (P856_116): single-stranded DNA-binding protein [K03111]
  dnaE (P856_528): DNA polymerase III alpha subunit [K02337; EC 2.7.7.7]
  dnaN (P856_443): DNA polymerase III, beta subunit [K02338; EC 2.7.7.7]
  dnaX (P856_414): DNA polymerase III, subunits gamma and tau [K02343; EC 2.7.7.7]
  holA (P856_275): DNA polymerase III, delta subunit [K02340; EC 2.7.7.7]
  P856_524: ATPase involved in DNA replication [K02341; EC 2.7.7.7]
  dnaQ (P856_4): DNA polymerase III, epsilon subunit [K02342; EC 2.7.7.7]
  P856_747: glutaredoxin family protein [K02339; EC 2.7.7.7]
  ligA (P856_75): DNA ligase, NAD-dependent [K01972; EC 6.5.1.2]
